EMBL GEMs Lactobacillus hilgardii DSM 20176 ATCC 8290: Membrane bioenergetics
Organism: Lactobacillus hilgardii DSM 20176 ATCC 8290
3 reactions and 4 genes.
The model file names no subsystems; reactions are grouped by the subsystem or pathway that their identifiers have in BiGG, VMH, KEGG or MetaCyc, so a group may be only a fragment of its pathway.

reaction | equation | compartment | EC | gene rule | PMID
FMNRy: FMN reductase  NADPH dependent | FMN + H+ + Nicotinamide adenine dinucleotide phosphate - reduced => Nicotinamide adenine dinucleotide phosphate + Flavin mononucleotide reduced | cytosol | - | WP_003634179.1 | -
CYTB_B2: Menaquinol oxidase  71 protons | 2 H+ [cytosol] + 0.5 O2 [cytosol] + Menaquinol 7 [cytosol] => H2O [cytosol] + 2 H+ [extracellular space] + Menaquinone 7 [cytosol] | several | - | WP_003561635.1 and WP_003636476.1 | -
NADH4: NADH dehydrogenase  Menaquinone 7  no proton | H+ + Nicotinamide adenine dinucleotide - reduced + Menaquinone 7 => Nicotinamide adenine dinucleotide + Menaquinol 7 | cytosol | - | WP_003636474.1 | -